Phenylalanine metabolism in an organism or community that the file does not name
Subsystem of S89_minglc_871_04-11-2021 (andreas-wagner-uzh/community-assembly-2022), a genome-scale metabolic model of an organism or community that the file does not name. It holds 10 reactions.
The model file names no subsystems; reactions are grouped by the subsystem or pathway that their identifiers have in BiGG, VMH, KEGG or MetaCyc, so a group may be only a fragment of its pathway.

1. 3-(2-hydroxyphenyl)propanoate,NADH2:oxygen
   NADH + O2 + H+ + Melilotate => H2O + NAD + dhpppn  (cytosol)

2. phenylacetyl-CoA:quinone oxidoreductase
   H2O + 2 Chinone + phaccoa => 2 Quinol + Phenylglyoxylyl-CoA  (cytosol)

3. rxn01039
   2 H2O + NAD + cinnm => NADH + Acetate + H+ + Benzoate  (cytosol)

4. 3-phenylpropanoate,NADH:oxygen oxidoreductase (2,3-hydroxylating)
   NADH + O2 + H+ + Phenylpropanoate => NAD + cis-3-(3-carboxyethyl)-3,5-cyclohexadiene-1,2-diol  (cytosol)

5. 2,3-dihydroxyphenylpropionate dehydrogenase
   NAD + cis-3-(3-carboxyethyl)-3,5-cyclohexadiene-1,2-diol => NADH + H+ + dhpppn  (cytosol)

6. L-Phenylalanine:oxygen oxidoreductase (deaminating)
   H2O + O2 + L-Phenylalanine => NH3 + H2O2 + phpyr  (cytosol)

7. trans-Cinnamate,NADH:oxygen oxidoreductase (2,3-hydroxylating)
   NADH + O2 + H+ + cinnm => NAD + cenchddd  (cytosol)

8. 2,3-dihydroxycinnamate dehydrogenase
   NAD + cenchddd => NADH + H+ + dhcinnm  (cytosol)

9. 2,3-dihydroxycinnamate 1,2-dioxygenase
   O2 + dhcinnm => hkntd  (cytosol)

10. trans-Cinnamate,NADPH:oxygen oxidoreductase (2-hydroxylating)
   NADPH + O2 + H+ + cinnm => H2O + NADP + trans-2-Hydroxycinnamate  (cytosol)